Peptidoglycan Metabolism in Bacteroides uniformis ATCC 8492
Subsystem of Bacteroides uniformis ATCC 8492 (cgj-tang/MAMBO_MCMC_run), a genome-scale metabolic model of Bacteroides uniformis ATCC 8492. It holds 4 reactions and 3 genes.
The model file names no subsystems; reactions are grouped by the subsystem or pathway that their identifiers have in BiGG, VMH, KEGG or MetaCyc, so a group may be only a fragment of its pathway.

1. glutamine synthetase (uaaAgld) (GLNSP1), EC 6.3.1.2
   ATP + Ammonium + Undecaprenyl-diphospho-N-acetylmuramoyl-(N-acetylglucosamine)-L-alanyl-D-glutamyl-L-lysyl-D-alanyl-D-alanine => ADP + H+ + phosphate + Undecaprenyl-diphospho-N-acetylmuramoyl-(N-acetylglucosamine)-L-alanyl-D-glutaminyl-L-lysyl-D-alanyl-D-alanine  (cytosol)
   Genes: 0000000.0.peg.3885 [g346]

2. phospho-N-acetylmuramoyl-pentapeptide-transferase (gamma-glutamate) (PAPPT2), EC 2.7.8.13
   UDP-N-acetylmuramoyl-L-alanyl-gamma-D-glutamyl-L-lysyl-D-alanyl-D-alanine + Undecaprenyl phosphate => Undecaprenyl-diphospho-N-acetylmuramoyl-L-alanyl-gamma-D-glutamyl-L-lysyl-D-alanyl-D-alanine + UMP  (cytosol)
   Genes: 0000000.0.peg.3344 [g538]

3. UDP-N-acetylglucosamine-N-acetylmuramyl-(pentapeptide)pyrophosphoryl-undecaprenol N-acetylglucosamine transferase (UAGPT2), EC 2.4.1.227
   Undecaprenyl-diphospho-N-acetylmuramoyl-L-alanyl-gamma-D-glutamyl-L-lysyl-D-alanyl-D-alanine + UDP-N-acetyl-alpha-D-glucosamine(2-) => H+ + Undecaprenyl-diphospho-N-acetylmuramoyl-(N-acetylglucosamine)-L-alanyl-gamma-D-glutamyl-L-lysyl-D-alanyl-D-alanine + UDP  (cytosol)
   Genes: 0000000.0.peg.3348 [g711]

4. glutamine synthetase (uaaGgla) (GLNSP2), EC 6.3.1.2
   ATP + Ammonium + Undecaprenyl-diphospho-N-acetylmuramoyl-(N-acetylglucosamine)-L-alanyl-gamma-D-glutamyl-L-lysyl-D-alanyl-D-alanine => ADP + H+ + phosphate + Undecaprenyl-diphospho-N-acetylmuramoyl-(N-acetylglucosamine)-L-alanyl-D-isoglutaminyl-L-lysyl-D-alanyl-D-alanine  (cytosol)
   Genes: 0000000.0.peg.3885 [g346]